Pathway: Nucleotide metabolism - Francisella tularensis subsp. novicida DPG 3A-IS
KEGG pathway fty01232
Organism: Francisella tularensis subsp. novicida DPG 3A-IS (Prokaryotes > Bacteria > other Gammaproteobacteria > Francisella)
The steps and any description are KEGG's general ones. This genome's genes are matched to them by orthology.
Class: Pathway map

## Deoxyribonucleotide biosynthesis, ADP/GDP/CDP/UDP => dATP/dGTP/dCTP/dUTP (module M00053, complete in this genome)
Step 1: ADP => dADP. dADP + Thioredoxin disulfide + H2O <=> Thioredoxin + ADP (R02017, EC 1.17.4.1). Catalysed by ribonucleoside-diphosphate reductase alpha chain: CH70_967; ribonucleoside-diphosphate reductase beta chain: CH70_964.
Step 2: dADP <=> dATP. ATP + dADP <=> ADP + dATP (R01137, EC 2.7.4.6). Catalysed by nucleoside-diphosphate kinase: ndk (CH70_1813).
Step 3: New starting compound: GDP => dGDP. dGDP + Thioredoxin disulfide + H2O <=> GDP + Thioredoxin (R02019, EC 1.17.4.1). Catalysed by ribonucleoside-diphosphate reductase alpha chain: CH70_967; ribonucleoside-diphosphate reductase beta chain: CH70_964.
Step 4: dGDP <=> dGTP. ATP + dGDP <=> ADP + dGTP (R01857, EC 2.7.4.6). Catalysed by nucleoside-diphosphate kinase: ndk.
Step 5: New starting compound: CDP => dCDP. dCDP + Thioredoxin disulfide + H2O <=> Thioredoxin + CDP (R02024, EC 1.17.4.1). Catalysed by ribonucleoside-diphosphate reductase alpha chain: CH70_967; ribonucleoside-diphosphate reductase beta chain: CH70_964.
Step 6: dCDP <=> dCTP. ATP + dCDP <=> ADP + dCTP (R02326, EC 2.7.4.6). Catalysed by nucleoside-diphosphate kinase: ndk.
Step 7: New starting compound: UDP <=> dUDP. dUDP + Thioredoxin disulfide + H2O <=> Thioredoxin + UDP (R02018, EC 1.17.4.1). Catalysed by ribonucleoside-diphosphate reductase alpha chain: CH70_967; ribonucleoside-diphosphate reductase beta chain: CH70_964.
Step 8: dUDP <=> dUTP. ATP + dUDP <=> ADP + dUTP (R02331, EC 2.7.4.6). Catalysed by nucleoside-diphosphate kinase: ndk.

## Pyrimidine deoxyribonucleotide biosynthesis, UDP => dTTP (module M00938, complete in this genome)
Step 1: UDP <=> dUDP. Reaction R02018 (CH70_967, CH70_964), as in step 7 of module M00053.
Step 2: dUDP <=> dUTP. Reaction R02331 (ndk), as in step 8 of module M00053.
Step 3: dUTP => dUMP. dUTP + H2O <=> dUMP + Diphosphate (R02100, EC 3.6.1.23). Catalysed by dUTP diphosphatase: dut (CH70_1853).
Step 4: dUMP => dTMP. dUMP + 5,10-Methylenetetrahydrofolate <=> Dihydrofolate + dTMP (R02101, EC 2.1.1.45). Catalysed by thymidylate synthase: thyA (CH70_680).
Step 5: dTMP => dTDP. ATP + dTMP <=> ADP + dTDP (R02094, EC 2.7.4.9). Catalysed by dTMP kinase: tmk (CH70_315).
Step 6: dTDP <=> dTTP. ATP + dTDP <=> ADP + dTTP (R02093, EC 2.7.4.6). Catalysed by nucleoside-diphosphate kinase: ndk.

## Guanine ribonucleotide biosynthesis, IMP => GDP,GTP (module M00050, complete in this genome)
Step 1: IMP => Xanthosine 5'-phosphate. IMP + NAD+ + H2O <=> Xanthosine 5'-phosphate + NADH + H+ (R01130, EC 1.1.1.205). Catalysed by IMP dehydrogenase: guaB (CH70_1387).
Step 2: Xanthosine 5'-phosphate => GMP. ATP + Xanthosine 5'-phosphate + Ammonia <=> AMP + Diphosphate + GMP (R01230, EC 6.3.5.2). Catalysed by GMP synthase (glutamine-hydrolysing): guaA (CH70_1144). Alternatively: ATP + Xanthosine 5'-phosphate + L-Glutamine + H2O <=> AMP + Diphosphate + GMP + L-Glutamate (R01231, EC 6.3.5.2). Catalysed by GMP synthase (glutamine-hydrolysing): guaA.
Step 3: GMP <=> GDP. ATP + GMP <=> ADP + GDP (R00332, EC 2.7.4.8). Catalysed by guanylate kinase: gmk (CH70_1356).
Step 4: GDP <=> GTP. ATP + GDP <=> ADP + GTP (R00330, EC 2.7.4.6). Catalysed by nucleoside-diphosphate kinase: ndk.

## Pyrimidine ribonucleotide biosynthesis, UMP => UDP/UTP,CDP/CTP (module M00052, complete in this genome)
Step 1: UMP <=> UDP. ATP + UMP <=> ADP + UDP (R00158, EC 2.7.4.22). Catalysed by uridylate kinase: pyrH (CH70_1857).
Step 2: UDP <=> UTP. ATP + UDP <=> ADP + UTP (R00156, EC 2.7.4.6). Catalysed by nucleoside-diphosphate kinase: ndk.
Step 3: UTP => CTP. ATP + UTP + Ammonia <=> ADP + Orthophosphate + CTP (R00571, EC 6.3.4.2). Catalysed by CTP synthase: pyrG (CH70_1814). Alternatively: ATP + UTP + L-Glutamine + H2O <=> ADP + Orthophosphate + CTP + L-Glutamate (R00573, EC 6.3.4.2). Catalysed by CTP synthase: pyrG.
Step 4: CTP <=> CDP. ATP + CDP <=> ADP + CTP (R00570, EC 2.7.4.6). Catalysed by nucleoside-diphosphate kinase: ndk.

## Adenine ribonucleotide biosynthesis, IMP => ADP,ATP (module M00049, complete in this genome)
Step 1: IMP => N6-(1,2-Dicarboxyethyl)-AMP. GTP + IMP + L-Aspartate <=> GDP + Orthophosphate + N6-(1,2-Dicarboxyethyl)-AMP (R01135, EC 6.3.4.4). Catalysed by adenylosuccinate synthase: purA (CH70_1913).
Step 2: N6-(1,2-Dicarboxyethyl)-AMP => AMP. N6-(1,2-Dicarboxyethyl)-AMP <=> Fumarate + AMP (R01083, EC 4.3.2.2). Catalysed by adenylosuccinate lyase: purB (CH70_215).
Step 3: AMP <=> ADP. ATP + AMP <=> 2 ADP (R00127, EC 2.7.4.3). Catalysed by adenylate kinase: CH70_787.
Step 4: ADP <=> ATP. ATP + NDP <=> ADP + Nucleoside triphosphate (R00331, EC 2.7.4.6). Catalysed by nucleoside-diphosphate kinase: ndk.

## Further reactions
- Adenosine => Inosine. Adenosine + H2O <=> Inosine + Ammonia (R01560, EC 3.5.4.4). Catalysed by adenosine deaminase: CH70_1351; purine-nucleoside/S-methyl-5'-thioadenosine phosphorylase / adenosine deaminase: CH70_868.
- Inosine <=> Hypoxanthine. Inosine + Orthophosphate <=> Hypoxanthine + alpha-D-Ribose 1-phosphate (R01863, EC 2.4.2.1). Catalysed by purine-nucleoside phosphorylase: deoD (CH70_1378); purine-nucleoside/S-methyl-5'-thioadenosine phosphorylase / adenosine deaminase: CH70_868.
- Guanosine <=> Guanine. Guanosine + Orthophosphate <=> Guanine + alpha-D-Ribose 1-phosphate (R02147, EC 2.4.2.1). Catalysed by purine-nucleoside phosphorylase: deoD; purine-nucleoside/S-methyl-5'-thioadenosine phosphorylase / adenosine deaminase: CH70_868.
- Adenine <=> AMP. AMP + Diphosphate <=> Adenine + 5-Phospho-alpha-D-ribose 1-diphosphate (R00190, EC 2.4.2.7). Catalysed by adenine phosphoribosyltransferase: apt (CH70_278).
- Hypoxanthine => IMP. IMP + Diphosphate <=> Hypoxanthine + 5-Phospho-alpha-D-ribose 1-diphosphate (R01132, EC 2.4.2.8). Catalysed by hypoxanthine phosphoribosyltransferase: hpt (CH70_1912).
- dGTP => Deoxyguanosine. dGTP + H2O <=> Deoxyguanosine + Triphosphate (R01856, EC 3.1.5.1). Catalysed by dGTPase: dgt (CH70_1424).
- Deoxyguanosine <=> Guanine. Deoxyguanosine + Orthophosphate <=> Guanine + 2-Deoxy-D-ribose 1-phosphate (R01969, EC 2.4.2.1). Catalysed by purine-nucleoside phosphorylase: deoD.
- Guanine => GMP. GMP + Diphosphate <=> Guanine + 5-Phospho-alpha-D-ribose 1-diphosphate (R01229, EC 2.4.2.8). Catalysed by hypoxanthine phosphoribosyltransferase: hpt.
- dGMP <=> dGDP. ATP + dGMP <=> ADP + dGDP (R02090, EC 2.7.4.8). Catalysed by guanylate kinase: gmk.
- Uracil => UMP. UMP + Diphosphate <=> Uracil + 5-Phospho-alpha-D-ribose 1-diphosphate (R00966, EC 2.4.2.9). Catalysed by uracil phosphoribosyltransferase: upp (CH70_1427).
- Uridine => UMP. ATP + Uridine <=> ADP + UMP (R00964, EC 2.7.1.48). Catalysed by uridine kinase: udk (CH70_1446).
- Uridine => UMP. GTP + Uridine <=> GDP + UMP (R00968, EC 2.7.1.48). Catalysed by uridine kinase: udk.
- Uridine <=> Uracil. Uridine + Orthophosphate <=> Uracil + alpha-D-Ribose 1-phosphate (R01876, EC 2.4.2.3). Catalysed by uridine phosphorylase: CH70_1396.
- Cytidine => CMP. ATP + Cytidine <=> ADP + CMP (R00513, EC 2.7.1.48). Catalysed by uridine kinase: udk.
- CMP <=> CDP. ATP + CMP <=> ADP + CDP (R00512, EC 2.7.4.25). Catalysed by CMP/dCMP kinase: cmk (CH70_1048), cmk (CH70_993).
- Cytidine => CMP. GTP + Cytidine <=> GDP + CMP (R00517, EC 2.7.1.48). Catalysed by uridine kinase: udk.
- Cytidine => Uridine. Cytidine + H2O <=> Uridine + Ammonia (R01878, EC 3.5.4.5). Catalysed by cytidine deaminase: cdd (CH70_1397).
- dUMP => dUDP. ATP + dUMP <=> ADP + dUDP (R02098, EC 2.7.4.9). Catalysed by dTMP kinase: tmk.
- Deoxyuridine => dUMP. ATP + Deoxyuridine <=> ADP + dUMP (R02099, EC 2.7.1.21). Catalysed by thymidine kinase: CH70_883.
- dCMP <=> dCDP. ATP + dCMP <=> ADP + dCDP (R01665, EC 2.7.4.25). Catalysed by CMP/dCMP kinase: cmk.
- Deoxycytidine => Deoxyuridine. Deoxycytidine + H2O <=> Deoxyuridine + Ammonia (R02485, EC 3.5.4.5). Catalysed by cytidine deaminase: cdd.
- dCTP => dUTP. dCTP + H2O <=> dUTP + Ammonia (R02325, EC 3.5.4.13). Catalysed by dCTP deaminase: dcd (CH70_1114).
- Thymidine => dTMP. ATP + Thymidine <=> ADP + dTMP (R01567, EC 2.7.1.21). Catalysed by thymidine kinase: CH70_883.
- Adenosine <=> Adenine. Adenosine + Orthophosphate <=> Adenine + alpha-D-Ribose 1-phosphate (R01561, EC 2.4.2.1). Catalysed by purine-nucleoside phosphorylase: deoD; purine-nucleoside/S-methyl-5'-thioadenosine phosphorylase / adenosine deaminase: CH70_868.
- Xanthine => Xanthosine 5'-phosphate. Xanthosine 5'-phosphate + Diphosphate <=> Xanthine + 5-Phospho-alpha-D-ribose 1-diphosphate (R02142, EC 2.4.2.8). Catalysed by hypoxanthine phosphoribosyltransferase: hpt.
- Xanthosine <=> Xanthine. Xanthosine + Orthophosphate <=> Xanthine + alpha-D-Ribose 1-phosphate (R02297, EC 2.4.2.1). Catalysed by purine-nucleoside phosphorylase: deoD.
- XTP => Xanthosine 5'-phosphate. XTP + H2O <=> Xanthosine 5'-phosphate + Diphosphate (R02720, EC 3.6.1.66). Catalysed by XTP/dITP diphosphohydrolase: rdgB (CH70_462).
- dIDP <=> dITP. ATP + dIDP <=> ADP + dITP (R03530, EC 2.7.4.6). Catalysed by nucleoside-diphosphate kinase: ndk.
- dITP => 2'-Deoxyinosine 5'-phosphate. dITP + H2O <=> 2'-Deoxyinosine 5'-phosphate + Diphosphate (R03531, EC 3.6.1.66). Catalysed by XTP/dITP diphosphohydrolase: rdgB.
- Deoxyinosine <=> Hypoxanthine. Deoxyinosine + Orthophosphate <=> Hypoxanthine + 2-Deoxy-D-ribose 1-phosphate (R02748, EC 2.4.2.1). Catalysed by purine-nucleoside phosphorylase: deoD.
- IDP <=> ITP. ATP + IDP <=> ADP + ITP (R00722, EC 2.7.4.6). Catalysed by nucleoside-diphosphate kinase: ndk.
- dAMP <=> dADP. ATP + dAMP <=> ADP + dADP (R01547, EC 2.7.4.3). Catalysed by adenylate kinase: CH70_787.
- Deoxyadenosine => Deoxyinosine. Deoxyadenosine + H2O <=> Deoxyinosine + Ammonia (R02556, EC 3.5.4.4). Catalysed by adenosine deaminase: CH70_1351.
- Deoxyadenosine <=> Adenine. Deoxyadenosine + Orthophosphate <=> Adenine + 2-Deoxy-D-ribose 1-phosphate (R02557, EC 2.4.2.1). Catalysed by purine-nucleoside phosphorylase: deoD.

## Modules complete in this genome
- Adenine ribonucleotide biosynthesis, IMP => ADP,ATP (M00049)
- Guanine ribonucleotide biosynthesis, IMP => GDP,GTP (M00050)
- Pyrimidine ribonucleotide biosynthesis, UMP => UDP/UTP,CDP/CTP (M00052)
- Deoxyribonucleotide biosynthesis, ADP/GDP/CDP/UDP => dATP/dGTP/dCTP/dUTP (M00053)
- Pyrimidine deoxyribonucleotide biosynthesis, UDP => dTTP (M00938)
